R_bromii_L263 (cumbof/muODE): methylerythritol phosphate pathway I
Organism: an organism or community that the file does not name
14 reactions and 9 genes.

reaction | equation | compartment | EC | gene rule | PMID
rxn03907_c0: CTP: 2-C-Methyl-D-erythritol 4-phosphate cytidylyltransferase | CTP + 2-C-methyl-D-erythritol4-phosphate ⇌ PPi + 4--cytidine5-diphospho-2-C-methyl-D-erythritol | cytosol | 2.7.7.60 | NZ_DS480312_1_295 | -
rxn03908_c0: ATP:4-(Cytidine 5'-diphospho)-2-C-methyl-D-erythritol 2-phosphotransferase | ATP + 4--cytidine5-diphospho-2-C-methyl-D-erythritol → H+ + ADP + 2-phospho-4--cytidine5-diphospho-2-C-methyl-D-erythritol | cytosol | 2.7.1.148 | NZ_DS480325_1_14 | -
rxn03910_c0: 2-Phospho-4-(cytidine 5'-diphospho)-2-C-methyl-D-erythritol CMP-lyase (cyclizing) | 2-phospho-4--cytidine5-diphospho-2-C-methyl-D-erythritol → CMP + 2-C-methyl-D-erythritol2-4-cyclodiphosphate | cytosol | 4.6.1.12 | NZ_DS480316_1_16 | -
rxn05293_c0: 2C-methyl-D-erythritol 2,4 cyclodiphosphate dehydratase | H+ + NADH + 2-C-methyl-D-erythritol2-4-cyclodiphosphate → H2O + NAD + 1-Hydroxy-2-methyl-2-butenyl 4-diphosphate | cytosol | 1.17.7.3 | NZ_DS480319_1_61 | -
rxn04113_c0: isopentenyl-diphosphate:NAD(P)+ oxidoreductase | H+ + NADPH + 1-Hydroxy-2-methyl-2-butenyl 4-diphosphate → H2O + NADP + Isopentenyldiphosphate | cytosol | 1.17.7.4 | NZ_DS480316_1_89 | -
rxn00830_c0: Isopentenyl-diphosphate delta3-delta2-isomerase | Isopentenyldiphosphate ⇌ DMAPP | cytosol | 5.3.3.2 | - | -
rxn08352_c0: 1-hydroxy-2-methyl-2-(E)-butenyl 4-diphosphate reductase (dmpp) | H2O + NAD + DMAPP → H+ + NADH + 1-Hydroxy-2-methyl-2-butenyl 4-diphosphate | cytosol | 1.17.7.4 | NZ_DS480316_1_89 | -
rxn04996_c0: dimethyallyl diphosphate:NADP+ oxidoreductase | H+ + NADPH + 1-Hydroxy-2-methyl-2-butenyl 4-diphosphate → H2O + NADP + DMAPP | cytosol | 1.17.7.4 | NZ_DS480316_1_89 | -
rxn08756_c0: isopentenyl-diphosphate:NAD+ oxidoreductase | H+ + NADH + 1-Hydroxy-2-methyl-2-butenyl 4-diphosphate → H2O + NAD + Isopentenyldiphosphate | cytosol | 1.17.7.4 | NZ_DS480316_1_89 | -
rxn26477_c0: (E)-4-hydroxy-3-methylbut-2-enyl-diphosphate synthase | 2 H+ + 2-C-methyl-D-erythritol2-4-cyclodiphosphate + 2 Reducedferredoxin → H2O + 1-Hydroxy-2-methyl-2-butenyl 4-diphosphate + 2 Oxidizedferredoxin | cytosol | 1.17.7.3 | NZ_DS480319_1_61 | -
rxn03909_c0: 1-Deoxy-D-xylulose-5-phosphate pyruvate-lyase (carboxylating) | H+ + Pyruvate + Glyceraldehyde3-phosphate → CO2 + 1-deoxy-D-xylulose5-phosphate | cytosol | 2.2.1.7 | NZ_DS480312_1_121 or NZ_DS480318_1_239 | -
rxn03958_c0: 1-Deoxy-D-xylulose-5-phosphate isomeroreductase | NADP + 2-C-methyl-D-erythritol4-phosphate ⇌ H+ + NADPH + 1-deoxy-D-xylulose5-phosphate | cytosol | 1.1.1.267 | NZ_DS480319_1_59 | -
rxn11409_c0: dTDP-4-amino-4,6-dideoxy-D-glucose acetyltransferase | Acetyl-CoA + dTDP-4-amino-4,6-dideoxy-D-galactose → H+ + CoA + dTDP-4-acetamido-4,6-dideoxy-D-galactose | cytosol | 2.3.1.39 | NZ_DS480316_1_16 or NZ_DS480325_1_174 | -
rxn13773_c0: Isopentenyl phosphate isomerase | Isopentenyl phosphate ⇌ DMAP | cytosol | 5.3.3.2 | - | -